One subsystem of 5C01 (sirno/niche_expansion_data), a genome-scale metabolic model of an organism or community that the file does not name: 40 reactions and 39 genes.
The model file names no subsystems; reactions are grouped by the subsystem or pathway that their identifiers have in BiGG, VMH, KEGG or MetaCyc, so a group may be only a fragment of its pathway.

1. Acetylornithine deacetylase, EC 3.5.1.16
   N2-Acetyl-L-ornithine + H2O -> Acetate + Ornithine  (cytosol)
   Genes: SEED_fig_1060_9_peg_682

2. Ornithine carbamoyltransferase, EC 2.1.3.3
   Carbamoyl phosphate + Ornithine <-> L-Citrulline + H+ + Phosphate  (cytosol)
   Genes: SEED_fig_1060_9_peg_1726

3. Argininosuccinate synthase, EC 6.3.4.5
   L-Aspartate + ATP + L-Citrulline -> AMP + N(omega)-(L-Arginino)succinate + H+ + Diphosphate  (cytosol)
   Genes: SEED_fig_1060_9_peg_3991

4. Argininosuccinate lyase, EC 4.3.2.1
   N(omega)-(L-Arginino)succinate <-> L-Arginine + Fumarate  (cytosol)
   Genes: SEED_fig_1060_9_peg_1150

5. Arginine decarboxylase, EC 4.1.1.19
   L-Arginine + H+ -> Agmatine + CO2  (cytosol)
   Genes: SEED_fig_1060_9_peg_169

6. Agmatinase, EC 3.5.3.11
   Agmatine + H2O -> Putrescine + Urea  (cytosol)
   Genes: SEED_fig_1060_9_peg_172 or SEED_fig_1060_9_peg_3610 or SEED_fig_1060_9_peg_4801

7. Putrescine Transaminase, EC 2.6.1.82
   2-Oxoglutarate + Putrescine -> 4-Aminobutanal + L-Glutamate  (cytosol)
   Genes: SEED_fig_1060_9_peg_4662

8. Aminobutyraldehyde dehydrogenase, EC 1.2.1.3
   4-Aminobutanal + H2O + NAD+ -> 4-Aminobutanoate + 2 H+ + NADH  (cytosol)
   Genes: SEED_fig_1060_9_peg_4399

9. 4-aminobutyrate transaminase, EC 2.6.1.19
   4-Aminobutanoate + 2-Oxoglutarate -> L-Glutamate + Succinic semialdehyde  (cytosol)
   Genes: SEED_fig_1060_9_peg_1008 or SEED_fig_1060_9_peg_1725 or SEED_fig_1060_9_peg_2429

10. N-acetylglutamate synthase, EC 2.3.1.1
   Acetyl-CoA + L-Glutamate -> N-Acetyl-L-glutamate + CoA + H+  (cytosol)
   Genes: SEED_fig_1060_9_peg_4033

11. Acetylornithine transaminase, EC 2.6.1.11
   N2-Acetyl-L-ornithine + 2-Oxoglutarate <-> N-Acetyl-L-glutamate 5-semialdehyde + L-Glutamate  (cytosol)
   Genes: SEED_fig_1060_9_peg_1725

12. N-acetylornithine deacetylase
   N-Acetyl-L-glutamate 5-semialdehyde + H2O -> Acetate + L-Glutamate 5-semialdehyde  (cytosol)
   Genes: SEED_fig_1060_9_peg_682

13. L-glutamate 5-semialdehyde dehydratase (spontaneous)
   L-Glutamate 5-semialdehyde -> 1-Pyrroline-5-carboxylate + H+ + H2O  (cytosol)
   Genes: none (spontaneous)

14. 1-pyrroline-5-carboxylate dehydrogenase, EC 1.5.1.12
   1-Pyrroline-5-carboxylate + 2 H2O + NAD+ -> L-Glutamate + H+ + NADH  (cytosol)
   Genes: SEED_fig_1060_9_peg_4694

15. Glutamate 5-kinase, EC 2.7.2.11
   ATP + L-Glutamate -> ADP + L-Glutamate 5-phosphate  (cytosol)
   Genes: SEED_fig_1060_9_peg_3846

16. Glutamate-5-semialdehyde dehydrogenase, EC 1.2.1.41
   L-Glutamate 5-phosphate + H+ + NADPH -> L-Glutamate 5-semialdehyde + NADP+ + Phosphate  (cytosol)
   Genes: SEED_fig_1060_9_peg_3847

17. 2-keto-4-methylthiobutyrate transamination, EC 2.6.1.5, 2.6.1.57
   L-Glutamate + 2-keto-4-methylthiobutyrate -> 2-Oxoglutarate + L-Methionine  (cytosol)
   Genes: SEED_fig_1060_9_peg_1866 or SEED_fig_1060_9_peg_1960

18. Ornithine transaminase, EC 2.6.1.13
   2-Oxoglutarate + Ornithine -> L-Glutamate + L-Glutamate 5-semialdehyde  (cytosol)
   Genes: SEED_fig_1060_9_peg_1725

19. Pyrroline-5-carboxylate reductase, EC 1.5.1.2
   1-Pyrroline-5-carboxylate + 2 H+ + NADPH -> NADP+ + L-Proline  (cytosol)
   Genes: SEED_fig_1060_9_peg_374

20. Proline dehydrogenase, EC 1.5.99.8
   FAD + L-Proline -> 1-Pyrroline-5-carboxylate + FADH2 + H+  (cytosol)
   Genes: SEED_fig_1060_9_peg_4694

21. Pyrroline-5-carboxylate reductase(nadh), EC 1.5.99.8
   1-Pyrroline-5-carboxylate + 2 H+ + NADH -> NAD+ + L-Proline  (cytosol)
   Genes: SEED_fig_1060_9_peg_374

22. Gamma-hydroxybutyrate dehydrogenase (NADH), EC 1.1.1.61
   H+ + NADH + Succinic semialdehyde <-> Gamma-hydroxybutyrate + NAD+  (cytosol)
   Genes: SEED_fig_1060_9_peg_3078

23. Succinate-semialdehyde dehydrogenase (NAD), EC 1.2.1.24
   H2O + NAD+ + Succinic semialdehyde -> 2 H+ + NADH + Succinate  (cytosol)
   Genes: SEED_fig_1060_9_peg_1543 or SEED_fig_1060_9_peg_2772 or SEED_fig_1060_9_peg_3299

24. Succinate-semialdehyde dehydrogenase (NADP), EC 1.2.1.79
   H2O + NADP+ + Succinic semialdehyde -> 2 H+ + NADPH + Succinate  (cytosol)
   Genes: SEED_fig_1060_9_peg_1543 or SEED_fig_1060_9_peg_2772 or SEED_fig_1060_9_peg_4366

25. Spermidine synthase, EC 2.5.1.16
   S-Adenosylmethioninamine + Putrescine -> 5-Methylthioadenosine + H+ + Spermidine  (cytosol)

26. 5  methylthioadenosine phosphorylase, EC 2.4.2.28
   5-Methylthioadenosine + Phosphate -> Adenine + 5-Methylthio-5-deoxy-D-ribose 1-phosphate  (cytosol)
   Genes: SEED_fig_1060_9_peg_1766

27. 5-methylthioribose-1-phosphate isomerase, EC 5.3.1.23
   5-Methylthio-5-deoxy-D-ribose 1-phosphate <-> 5-Methylthio-5-deoxy-D-ribulose 1-phosphate  (cytosol)

28. 5-Methylthio-5-deoxy-D-ribulose 1-phosphate dehydratase, EC 4.2.1.109
   5-Methylthio-5-deoxy-D-ribulose 1-phosphate -> H2O + 2,3-diketo-5-methylthio-1-phosphopentane  (cytosol)

29. 2,3-diketo-5-methylthio-1-phosphopentane degradation reaction
   H2O + O2 + 2,3-diketo-5-methylthio-1-phosphopentane -> Formate + 2 H+ + Phosphate + 2-keto-4-methylthiobutyrate  (cytosol)

30. Glutathionylspermidine synthetase, EC 6.3.1.8, 6.3.1.9
   ATP + Reduced glutathione + Spermidine -> ADP + Glutathionylspermidine + H+ + Phosphate  (cytosol)
   Genes: SEED_fig_1060_9_peg_4670

31. Glutathionylspermidine amidase, EC 3.5.1.-, 3.5.1.78
   Glutathionylspermidine + H2O -> Reduced glutathione + Spermidine  (cytosol)
   Genes: SEED_fig_1060_9_peg_4670

32. L Arginine pyruvate transaminase, EC 2.6.1.84
   L-Arginine + Pyruvate <-> L-Alanine + 2-Oxoarginine  (cytosol)
   Genes: SEED_fig_1060_9_peg_3439

33. Oxoarginine decarboxylase, EC 4.1.1.75
   H+ + 2-Oxoarginine -> CO2 + 4-Guanidinobutanal  (cytosol)
   Genes: SEED_fig_1060_9_peg_2877

34. 4 Guanidinobutanoate, EC 1.2.1.54
   H2O + NAD+ + 4-Guanidinobutanal -> 2 H+ + NADH + 4 Guanidinobutanoate  (cytosol)
   Genes: SEED_fig_1060_9_peg_1554

35. 4-Guanidinobutanoate amidinohydrolase, EC 3.5.3.7
   H2O + 4 Guanidinobutanoate -> 4-Aminobutanoate + Urea  (cytosol)
   Genes: SEED_fig_1060_9_peg_3609

36. Ornithine cyclodeaminase, EC 4.3.1.12
   Ornithine -> Ammonium + L-Proline  (cytosol)
   Genes: SEED_fig_1060_9_peg_2172 or SEED_fig_1060_9_peg_635 or SEED_fig_1060_9_peg_742

37. Adenosylmethionine decarboxylase, EC 4.1.1.50
   S-Adenosyl-L-methionine + H+ -> S-Adenosylmethioninamine + CO2  (cytosol)

38. Aminopeptidase (pro-gly)
   H2O + L-Prolinylglycine -> Glycine + L-Proline  (cytosol)
   Genes: SEED_fig_1060_9_peg_1472 or SEED_fig_1060_9_peg_3598 or SEED_fig_1060_9_peg_4185

39. Arginine decarboxylase, EC 4.1.1.19
   L-Arginine + H+ -> Agmatine + CO2  (periplasm)
   Genes: SEED_fig_1060_9_peg_169

40. Carbamoyl-phosphate synthase (glutamine-hydrolysing), EC 6.3.5.5
   2 ATP + L-Glutamine + H2O + Bicarbonate -> 2 ADP + Carbamoyl phosphate + L-Glutamate + 2 H+ + Phosphate  (cytosol)
   Genes: SEED_fig_1060_9_peg_2853 or SEED_fig_1060_9_peg_386 or (SEED_fig_1060_9_peg_2853 and SEED_fig_1060_9_peg_386)

Subsystem: Arginine and proline metabolism